A KEGG organism pathway
Organism: Staphylococcus aureus 502A (Prokaryotes > Bacteria > Bacilli > Staphylococcus)
Derived from the reference map by orthology, which does not show that the pathway is active here.

Genes:
  eno (CH52_01875): enolase [K01689; EC 4.2.1.11]
  CH52_12715: polynucleotide phosphorylase [K00962; EC 2.7.7.8]
  CH52_01855: ribonuclease R [K12573; EC 3.1.13.1]
  CH52_08550: RNA helicase [K05592; EC 5.6.2.7]
  CH52_02165: ATP-dependent DNA helicase RecQ [K03654; EC 5.6.2.4]
  CH52_11670: ATP-dependent DNA helicase RecQ [K03654; EC 5.6.2.4]
  CH52_08355: transcription termination factor Rho [K03628]
  CH52_12655: ribonuclease [K18682; EC 3.1.-.-]
  CH52_00440: ribonuclease J [K12574; EC 3.1.-.-]
  CH52_12710: Zn-dependent hydrolase [K12574; EC 3.1.-.-]
  CH52_10615: 6-phosphofructokinase [K00850; EC 2.7.1.11]
  dnaK (CH52_11165): molecular chaperone DnaK [K04043]
  groEL (CH52_08855): molecular chaperone GroEL [K04077; EC 5.6.1.7]
  CH52_12570: RNA-binding protein [K03666]

This pathway is RNA degradation - Staphylococcus aureus 502A.
KEGG pathway saud03018
Class: Genetic Information Processing > Folding, sorting and degradation
